# Biosynthesis of nucleotide sugars - Streptomyces okerensis
KEGG pathway soke01250
Organism: Streptomyces okerensis (Prokaryotes > Bacteria > Actinomycetota > Streptomyces)
Genes are placed on KEGG's reference pathway by orthology. The organism may not use every step.
Only part of this genome's gene assignments is listed here.
Class: Pathway map

[UDP-Glc biosynthesis, Glc => UDP-Glc (module M00549, complete in this genome)]
(1) alpha-D-Glucose => alpha-D-Glucose 6-phosphate. Polyphosphate + alpha-D-Glucose <=> Polyphosphate + alpha-D-Glucose 6-phosphate (R02189, EC 2.7.1.63). Catalysed by polyphosphate glucokinase: ppgK (ACE1N8_22730).
(2) alpha-D-Glucose 6-phosphate => D-Glucose 1-phosphate. D-Glucose 1-phosphate <=> alpha-D-Glucose 6-phosphate (R00959, EC 5.4.2.2). Catalysed by phosphoglucomutase: pgm (ACE1N8_02655).
(3) D-Glucose 1-phosphate => UDP-glucose. UTP + D-Glucose 1-phosphate <=> Diphosphate + UDP-glucose (R00289, EC 2.7.7.9). Catalysed by UTP--glucose-1-phosphate uridylyltransferase: galU (ACE1N8_14945).

[UDP-GlcNAc biosynthesis, prokaryotes, Fru-6P => UDP-GlcNAc (module M00909, complete in this genome)]
(1) D-Fructose 6-phosphate => D-Glucosamine 6-phosphate. L-Glutamine + D-Fructose 6-phosphate <=> L-Glutamate + D-Glucosamine 6-phosphate (R00768, EC 2.6.1.16). Catalysed by glutamine---fructose-6-phosphate transaminase (isomerizing): glmS (ACE1N8_12915), glmS (ACE1N8_21185).
(2) D-Glucosamine 6-phosphate => alpha-D-Glucosamine 1-phosphate. Reaction R02060.
(3) alpha-D-Glucosamine 1-phosphate => N-Acetyl-alpha-D-glucosamine 1-phosphate. Acetyl-CoA + alpha-D-Glucosamine 1-phosphate <=> CoA + N-Acetyl-alpha-D-glucosamine 1-phosphate (R05332, EC 2.3.1.157). Catalysed by bifunctional UDP-N-acetylglucosamine pyrophosphorylase / glucosamine-1-phosphate N-acetyltransferase: glmU (ACE1N8_14665).
(4) N-Acetyl-alpha-D-glucosamine 1-phosphate => UDP-N-acetyl-alpha-D-glucosamine. UTP + N-Acetyl-alpha-D-glucosamine 1-phosphate <=> Diphosphate + UDP-N-acetyl-alpha-D-glucosamine (R00416, EC 2.7.7.23). Catalysed by bifunctional UDP-N-acetylglucosamine pyrophosphorylase / glucosamine-1-phosphate N-acetyltransferase: glmU.

[ADP-LDmanHep biosynthesis, sedoheptulose-7P => ADP-LDmanHep (module M00064, partly present)]
(1) Sedoheptulose 7-phosphate <=> D-glycero-beta-D-manno-Heptose 7-phosphate (R05645, EC 5.3.1.28). Catalysed by D-sedoheptulose 7-phosphate isomerase: ACE1N8_03000.
(2) D-glycero-beta-D-manno-Heptose 7-phosphate => D-glycero-beta-D-manno-Heptose 1,7-bisphosphate. ATP + D-glycero-beta-D-manno-Heptose 7-phosphate <=> ADP + D-glycero-beta-D-manno-Heptose 1,7-bisphosphate (R05646, EC 2.7.1.167). Catalysed by D-beta-D-heptose 7-phosphate kinase / D-beta-D-heptose 1-phosphate adenosyltransferase: rfaE2 (ACE1N8_03005).
(3) D-glycero-beta-D-manno-Heptose 1,7-bisphosphate => D-glycero-beta-D-manno-Heptose 1-phosphate. Reaction R05647.
(4) D-glycero-beta-D-manno-Heptose 1-phosphate => ADP-D-glycero-beta-D-manno-heptose. ATP + D-glycero-beta-D-manno-Heptose 1-phosphate <=> Diphosphate + ADP-D-glycero-beta-D-manno-heptose (R05644, EC 2.7.7.70). Catalysed by D-beta-D-heptose 7-phosphate kinase / D-beta-D-heptose 1-phosphate adenosyltransferase: rfaE2.
(5) ADP-D-glycero-beta-D-manno-heptose => ADP-L-glycero-beta-D-manno-heptose. Reaction R05176.

[Further reactions]
* D-Glucose 1-phosphate => CDP-glucose. CTP + D-Glucose 1-phosphate <=> Diphosphate + CDP-glucose (R00956, EC 2.7.7.33). Catalysed by glucose-1-phosphate cytidylyltransferase: ACE1N8_27430.
* Sedoheptulose 7-phosphate <=> D-glycero-alpha-D-manno-Heptose 7-phosphate (R09769, EC 5.3.1.28). Catalysed by D-sedoheptulose 7-phosphate isomerase: ACE1N8_03000.
* alpha-D-Galactose => alpha-D-Galactose 1-phosphate. ATP + alpha-D-Galactose <=> ADP + alpha-D-Galactose 1-phosphate (R01092, EC 2.7.1.6). Catalysed by galactokinase: galK (ACE1N8_14720).
* UDP-glucose <=> UDP-alpha-D-galactose (R00291, EC 5.1.3.2). Catalysed by UDP-glucose 4-epimerase: galE (ACE1N8_31245).
* D-Glucose 1-phosphate => ADP-glucose. ATP + D-Glucose 1-phosphate <=> Diphosphate + ADP-glucose (R00948, EC 2.7.7.27). Catalysed by glucose-1-phosphate adenylyltransferase: glgC (ACE1N8_32685).
* dTDP-6-deoxy-beta-L-talose <=> dTDP-L-rhamnose (R10279, EC 5.1.3.25). Catalysed by dTDP-L-rhamnose 4-epimerase: ACE1N8_28635.
* alpha-D-Glucose 6-phosphate <=> D-Fructose 6-phosphate (R13199, EC 5.3.1.9). Catalysed by glucose-6-phosphate isomerase: pgi (ACE1N8_08320).

[Modules complete in this genome]
* UDP-Glc biosynthesis, Glc => UDP-Glc (M00549)
* UDP-Gal biosynthesis, Gal => UDP-Gal (M00554)
* UDP-GlcNAc biosynthesis, prokaryotes, Fru-6P => UDP-GlcNAc (M00909)
* UDP-MurNAc biosynthesis, Fru-6P => UDP-MurNAc (M00995)
